Lysine biosynthesis in Eggerthella sp. CAG:298 (metagenomic species pangenome msp_0584)
Subsystem of Gut microbiome atlas model msp_0584, a genome-scale metabolic model of Eggerthella sp. CAG:298 (metagenomic species pangenome msp_0584). It holds 13 reactions.
The model file names no subsystems; reactions are grouped by the subsystem or pathway that their identifiers have in BiGG, VMH, KEGG or MetaCyc, so a group may be only a fragment of its pathway.

1. L-2-Aminoadipate:2-oxoglutarate aminotransferase (rxn01423), EC 2.6.1.39
   2-Oxoglutarate + L-2-Aminoadipate <-> L-Glutamate + 2-Oxoadipate  (cytosol)

2. Acetyl-L,L-diaminopimelate aminotransferase (rxn03086), EC 2.6.1.-
   2-Oxoglutarate + N-acetyl-LL-2,6-diaminopimelate <-> L-Glutamate + L-2-Acetamido-6-oxopimelate  (cytosol)

3. N-Succinyl-L-2,6-diaminoheptanedioate:2-ocoglytarate (rxn03087), EC 2.6.1.17
   2-Oxoglutarate + N-Succinyl-L-2,6-diaminopimelate <-> L-Glutamate + N-Succinyl-L-2-amino-6-oxopimelate  (cytosol)

4. Acetyl-CoA:L-2,3,4,5-tetrahydrodipicolinate N2-acetyltransferase (rxn03030), EC 2.3.1.89
   H2O + Acetyl-CoA + tetrahydrodipicolinate <-> CoA + L-2-Acetamido-6-oxopimelate  (cytosol)

5. N6-Acetyl-LL-2,6-diaminoheptanedioate amidohydrolase (rxn01972), EC 3.5.1.47
   H2O + N-acetyl-LL-2,6-diaminopimelate -> Acetate + LL-2,6-Diaminopimelate  (cytosol)

6. LL-2,6-Diaminoheptanedioate 2-epimerase (rxn01974), EC 5.1.1.7
   LL-2,6-Diaminopimelate <-> meso-2,6-Diaminopimelate  (cytosol)

7. meso-2,6-Diaminoheptanedioate carboxy-lyase (rxn00313), EC 4.1.1.20
   H+ + meso-2,6-Diaminopimelate -> CO2 + L-Lysine  (cytosol)

8. meso-2,6-diaminoheptanedioate:NADP+ oxidoreductase (deaminating) (rxn01991), EC 1.4.1.16
   H2O + NADP + meso-2,6-Diaminopimelate <-> NADPH + NH3 + H+ + L-2-Amino-6-oxopimelate  (cytosol)

9. UDP-N-acetylmuramoyl-L-alanyl-D-glutamate:meso-2,6- (rxn02011), EC 6.3.2.13
   ATP + meso-2,6-Diaminopimelate + UDP-N-acetylmuramoyl-L-alanyl-D-glutamate -> ADP + Phosphate + H+ + UDP-N-acetylmuramoyl-L-alanyl-D-gamma-glutamyl-meso-2-6-diaminopimelate  (cytosol)

10. UDP-N-acetylmuramoyl-L-alanyl-D-glutamyl-meso-2,6- (rxn03164), EC 6.3.2.10, 6.3.2.15
   ATP + Ala-Ala + UDP-N-acetylmuramoyl-L-alanyl-D-gamma-glutamyl-meso-2-6-diaminopimelate -> ADP + Phosphate + H+ + UDP-N-acetylmuramoyl-L-alanyl-D-glutamyl-6-carboxy-L-lysyl-D-alanyl- D-alanine  (cytosol)

11. LL-2,6-diaminoheptanedioate:2-oxoglutarate aminotransferase (rxn07441), EC 2.6.1.83
   2-Oxoglutarate + LL-2,6-Diaminopimelate -> H2O + L-Glutamate + H+ + tetrahydrodipicolinate  (cytosol)

12. 2,3,4,5-Tetrahydrodipicolinate:NAD+ oxidoreductase (rxn02928), EC 1.3.1.26
   NAD + tetrahydrodipicolinate <-> NADH + H+ + Dihydrodipicolinate  (cytosol)

13. 2,3,4,5-Tetrahydrodipicolinate:NADP+ oxidoreductase (rxn02929), EC 1.3.1.26
   NADP + tetrahydrodipicolinate <-> NADPH + H+ + Dihydrodipicolinate  (cytosol)